Path2Models BMID000000142001: Pentose and glucuronate interconversions
Organism: Vulcanisaeta moutnovskia (strain 768-28)
4 reactions and 6 genes.
The model assigns no subsystems; reactions are grouped by the KEGG pathway of their KEGG reaction, so a group may be only a fragment of its pathway. Arrows are two-way because the pipeline did not curate directions.

reaction | equation | compartment | EC | gene rule | PMID
ATP:D-xylulose 5-phosphotransferase | H(+) + D-xylulose 5-phosphate(2-) + ADP <=> ATP + D-Xylulose | intracellular | 2.7.1.17 | VMUT_RS01720 [VMUT_0326] | -
D-mannonate hydro-lyase | H2O + 2-dehydro-3-deoxy-D-gluconate <=> D-mannonate | intracellular | 4.2.1.8 | VMUT_RS06420 [VMUT_1241] | -
D-altronate hydro-lyase (2-dehydro-3-deoxy-D-gluconate-forming) | H2O + 2-dehydro-3-deoxy-D-gluconate <=> D-altronate | intracellular | 4.2.1.7 | VMUT_RS06495 [VMUT_1255] or VMUT_RS06500 [VMUT_1256] or MetaCyc_GHEG_1282_MONOMER | -
2,5-dioxopentanoate:NADP+ 5-oxidoreductase | H2O + NADP(+) + 2,5-dioxopentanoate <=> 2 H(+) + 2-oxoglutarate + NADPH | intracellular | 1.2.1.-, 1.2.1.26, 1.2.1.3 | VMUT_RS06415 [VMUT_1240] | -